Thiamine metabolism in Bacteroides fragilis CL07T12C05
Subsystem of AGORA2 Bacteroides fragilis CL07T12C05, a genome-scale metabolic model of Bacteroides fragilis CL07T12C05, version 2.01. It holds 13 reactions and 17 genes.

1. 4-amino-5-hydroxymethyl-2-methylpyrimidine synthetase (AHMMPS)
   5-amino-1-(5-phospho-D-ribosyl)imidazole + H2O => 4-Amino-5-hydroxymethyl-2-methylpyrimidine + glycolaldehyde + 0.5 O2 + phosphate  (cytosol)
   Genes: HMPREF1056_RS08890
   MetaNetX MNXR80464

2. hydroxymethylpyrimidine kinase (ATP) (HMPK1), EC 2.7.1.49
   4-Amino-5-hydroxymethyl-2-methylpyrimidine + ATP => 4-Amino-2-methyl-5-phosphomethylpyrimidine + ADP + H+  (cytosol)
   Genes: HMPREF1056_RS10365
   MetaNetX MNXR2985

3. phosphomethylpyrimidine kinase (PMPK), EC 2.7.4.7
   4-Amino-2-methyl-5-phosphomethylpyrimidine + ATP => 2-Methyl-4-amino-5-hydroxymethylpyrimidine diphosphate + ADP  (cytosol)
   Genes: 997883.3.2537_18.peg
   MetaNetX MNXR69768

4. thiamine-phosphate diphosphorylase (TMPPP), EC 2.5.1.3
   2-Methyl-4-amino-5-hydroxymethylpyrimidine diphosphate + 4-Methyl-5-(2-phosphoethyl)-thiazole + H+ => Diphosphate + Thiamin monophosphate  (cytosol)
   Genes: HMPREF1056_RS08900
   MetaNetX MNXR55960

5. thiamine-phosphate kinase (TMPK), EC 2.7.4.16
   ATP + Thiamin monophosphate => ADP + Thiamine diphosphate  (cytosol)
   Genes: HMPREF1056_RS07940

6. Thiamine-phosphate diphosphorylase (TMPPP_1)
   2-Methyl-4-amino-5-hydroxymethylpyrimidine diphosphate + 4-Methyl-5-[2-(phosphonooxy)ethyl]-1,3-thiazole-2-carboxylate + 2 H+ <=> CO2 + Diphosphate + Thiamin monophosphate  (cytosol)
   Genes: 997883.3.2839_5.peg

7. 4-amino-2-methyl-5-phosphomethylpyrimidine synthetase (AMPMS2)
   5-amino-1-(5-phospho-D-ribosyl)imidazole + H2O + NAD+ => 4-Amino-2-methyl-5-phosphomethylpyrimidine + 2 Formate + 3 H+ + NADH  (cytosol)
   MetaNetX MNXR68362

8. 4-amino-2-methyl-5-phosphomethylpyrimidine synthetase (AMPMS3)
   5-amino-1-(5-phospho-D-ribosyl)imidazole + S-Adenosyl-L-methionine => 4-Amino-2-methyl-5-phosphomethylpyrimidine + carbon monoxide + 5-Deoxyadenosine + Formate + 2 H+ + L-methionine  (cytosol)
   Genes: 997883.3.2841_16.peg

9. Thiazole synthase (DXYTST)
   1-deoxy-D-xylulose 5-phosphate + Iminoglycine + Thiocarboxy-[ThiS protein] <=> 2-[(2R,5Z)-2-Carboxy-4-methylthiazol-5(2H)-ylidene]ethyl phosphate + 2 H2O + H+ + [ThiS protein]  (cytosol)
   Genes: 997883.3.2840.peg

10. thiazole phosphate synthesis (THZPSN)
   ATP + L-cysteine + 1-deoxy-D-xylulose 5-phosphate + L-tyrosine => 4-Hydroxy-benzyl alcohol + 4-Methyl-5-(2-phosphoethyl)-thiazole + L-alanine + AMP + CO2 + H2O + H+ + Diphosphate  (cytosol)
   Genes: unknown gene and HMPREF1056_RS0122315 and unknown gene and HMPREF1056_RS08895 and HMPREF1056_RS08875 and unknown gene
   MetaNetX MNXR69971

11. Thiamin Pyrophosphokinase (Ec 2.7.6.2) (TMDPK)
   ATP + Thiamin => AMP + H+ + Thiamine diphosphate  (cytosol)
   Genes: HMPREF1056_RS18875
   KEGG R00619; MetaNetX MNXR104886

12. thiaminase (TMN), EC 3.5.99.2
   H2O + Thiamin => 4-Amino-5-hydroxymethyl-2-methylpyrimidine + 4-Methyl-5-(2-hydroxyethyl)-thiazole + H+  (cytosol)
   Genes: HMPREF1056_RS04275 or WP_005788942.1 or HMPREF1056_RS17185 or WP_005775719.1
   MetaNetX MNXR5106

13. hydroxyethylthiazole kinase (HETZK), EC 2.7.1.50
   4-Methyl-5-(2-hydroxyethyl)-thiazole + ATP => 4-Methyl-5-(2-phosphoethyl)-thiazole + ADP + H+  (cytosol)
   Genes: HMPREF1056_RS08225
   MetaNetX MNXR2946

Genes: HMPREF1056_RS08890, 997883.3.2841_16.peg, 997883.3.2840.peg, HMPREF1056_RS08225, HMPREF1056_RS10365, 997883.3.2537_18.peg, HMPREF1056_RS0122315, HMPREF1056_RS08895, HMPREF1056_RS08875, HMPREF1056_RS18875, HMPREF1056_RS04275, WP_005788942.1, HMPREF1056_RS17185, WP_005775719.1, HMPREF1056_RS07940, HMPREF1056_RS08900, 997883.3.2839_5.peg